One subsystem of Reed2003 - Genome-scale metabolic network of Escherichia coli (iJR904) (BioSystemsUM/MEWpy), a genome-scale metabolic model of Escherichia coli str. K-12 substr. MG1655: 3 reactions and 3 genes.
The model file names no subsystems; reactions are grouped by the subsystem or pathway that their identifiers have in BiGG, VMH, KEGG or MetaCyc, so a group may be only a fragment of its pathway.

1. methylglyoxal synthase, EC 4.2.3.3
   Dihydroxyacetone phosphate -> Methylglyoxal + Phosphate  (cytosol)
   Genes: mgsA

2. lactoylglutathione lyase, EC 4.4.1.5
   Reduced glutathione + Methylglyoxal -> (R)-S-Lactoylglutathione  (cytosol)
   Genes: gloA

3. hydroxyacylglutathione hydrolase, EC 3.1.2.6
   H2O + (R)-S-Lactoylglutathione -> Reduced glutathione + H+ + D-Lactate  (cytosol)
   Genes: gloB

Genes: gloB, gloA, mgsA

Subsystem: Methylglyoxal Metabolism